Nicotinate and nicotinamide metabolism in Mycobacterium tuberculosis H37Rv
Subsystem of KBase model GCF_000195955.2, a genome-scale metabolic model of Mycobacterium tuberculosis H37Rv. It holds 14 reactions and 15 genes.
The model file names no subsystems; reactions are grouped by the subsystem or pathway that their identifiers have in BiGG, VMH, KEGG or MetaCyc, so a group may be only a fragment of its pathway.

- Phosphate + N-Ribosylnicotinamide <=> H+ + Nicotinamide + Ribose 1-phosphate in the cytosol. N-Ribosylnicotinamide:orthophosphate ribosyltransferase (EC 2.4.2.1), encoded by deoD. KEGG R02294.
- H2O + Nicotinamide => NH3 + Niacin in the cytosol. Nicotinamide amidohydrolase (EC 3.5.1.19, 3.5.1.4), encoded by pncA. KEGG R01268.
- Phosphate + Nicotinate D-ribonucleoside <=> H+ + Niacin + Ribose 1-phosphate in the cytosol. Nicotinate D-ribonucleoside:orthophosphate ribosyltransferase (EC 2.4.2.1), encoded by deoD. KEGG R02295.
- PPi + Nicotinate ribonucleotide <=> PRPP + Niacin in the cytosol. Nicotinate D-ribonucleotide:diphosphate phosphoribosyltransferase (EC 2.4.2.11), encoded by pncB1 and pncB2. KEGG R01724.
- H+ + PRPP + Quinolinate => CO2 + PPi + Nicotinate ribonucleotide in the cytosol. Nicotinate-nucleotide:pyrophosphate phosphoribosyltransferase (carboxylating) (EC 2.4.2.19), encoded by nadC. KEGG R03348.
- ATP + Nicotinate ribonucleotide <=> PPi + Deamido-NAD in the cytosol. ATP:nicotinamide-nucleotide adenylyltransferase (EC 2.7.7.1, 2.7.7.18), encoded by nadD. KEGG R03005.
- H2O + ATP + L-Glutamine + Deamido-NAD => NAD + PPi + AMP + L-Glutamate + 2 H+ in the cytosol. Deamido-NAD+:L-glutamine amido-ligase (AMP-forming) (EC 6.3.5.1), encoded by nadE. KEGG R00257.
- ATP + NH3 + Deamido-NAD => NAD + PPi + AMP + 2 H+ in the cytosol. deamido-NAD+:ammonia ligase (AMP-forming) (EC 6.3.1.5, 6.3.5.1), encoded by nadE. KEGG R00189.
- NAD + NADPH <=> NADH + NADP in the cytosol. NADPH:NAD+ oxidoreductase (B-specific) (EC 1.6.1.1, 1.6.1.2, 1.6.1.3), encoded by sthA or (pntAa and pntAb) or pntB. KEGG R00112.
- ATP + N-Ribosylnicotinamide <=> ADP + H+ + Nicotinamide ribonucleotide in the cytosol. ATP:N-ribosylnicotinamide 5'-phosphotransferase (EC 2.7.1.22), encoded by nadR. KEGG R02324.
- ATP + Nicotinamide ribonucleotide <=> NAD + PPi in the cytosol. ATP:nicotinamide-nucleotide adenylyltransferase (EC 2.7.7.1, 2.7.7.18), encoded by nadR. KEGG R00137.
- ATP + NAD <=> NADP + ADP + H+ in the cytosol. ATP:NAD+ 2'-phosphotransferase (EC 2.7.1.23), encoded by ppnK. KEGG R00104.
- O2 + L-Aspartate => H2O2 + H+ + Iminoaspartate in the cytosol. L-aspartate:oxygen oxidoreductase (EC 1.4.3.16), encoded by nadB. KEGG R00481.
- Glycerone-phosphate + Iminoaspartate => 2 H2O + Phosphate + Quinolinate in the cytosol. glycerone phosphate:iminosuccinate alkyltransferase (cyclizing) (EC 2.5.1.72), encoded by nadA. KEGG R04292.